alaninedegradationII(toD-lactate), alaninebiosynthesisII in an organism or community that the file does not name
Subsystem of Core_model_1_0_0_alpha (Subasree514/Flux_Simulations), a genome-scale metabolic model of an organism or community that the file does not name. It holds 3 reactions.

1. ALANINE-AMINOTRANSFERASE-RXN:Alanine aminotransferase (ALANINE_AMINOTRANSFERASE_RXN_c), EC 2.6.1.2
   2-KETOGLUTARATE + L-ALPHA-ALANINE <=> L-Glutamate + Pyruvate  (cytoplasm)

2. ALANINE-AMINOTRANSFERASE-RXN:Alanine aminotransferase (ALANINE_AMINOTRANSFERASE_RXN_m), EC 2.6.1.2
   2-KETOGLUTARATE + L-ALPHA-ALANINE <=> Pyruvate + L-Glutamate  (mitochondrion)

3. ALANINE-AMINOTRANSFERASE-RXN:Alanine aminotransferase (ALANINE_AMINOTRANSFERASE_RXN_x), EC 2.6.1.2
   L-ALPHA-ALANINE + 2-KETOGLUTARATE <=> L-Glutamate + Pyruvate  (peroxisome)